A KEGG organism pathway
Organism: Clostridioides difficile CD196 (Prokaryotes > Bacteria > Clostridia > Clostridioides)
Derived from the reference map by orthology, which does not show that the pathway is active here.

[Reaction sequence 1 (genes listed for only part of it)]
1. 3-Phospho-D-glycerate => 3-Phosphonooxypyruvate. 3-Phospho-D-glycerate + NAD+ <=> 3-Phosphonooxypyruvate + NADH + H+ (R01513, EC 1.1.1.95). Catalysed by D-3-phosphoglycerate dehydrogenase / 2-oxoglutarate reductase: serA (CD196_0868).
2. 3-Phosphonooxypyruvate => O-Phospho-L-serine. Reaction R04173. No gene is listed for this step.
3. O-Phospho-L-serine => L-Serine. O-Phospho-L-serine + H2O <=> L-Serine + Orthophosphate (R00582, EC 3.1.3.3). Catalysed by phosphoserine phosphatase: CD196_1734.

[Reaction sequence 2 (genes listed for only part of it)]
1. D-Ribulose 5-phosphate + Formaldehyde => D-arabino-Hex-3-ulose 6-phosphate. Reaction R05338. No gene is listed for this step.
2. D-arabino-Hex-3-ulose 6-phosphate => D-Fructose 6-phosphate. Reaction R05339. No gene is listed for this step.
3. D-Fructose 6-phosphate => D-Fructose 1,6-bisphosphate. ATP + D-Fructose 6-phosphate <=> ADP + D-Fructose 1,6-bisphosphate (R00756, EC 2.7.1.11). Catalysed by 6-phosphofructokinase 1: pfkA (CD196_3171); ATP-dependent phosphofructokinase / diphosphate-dependent phosphofructokinase: CD196_2901.
4. D-Fructose 1,6-bisphosphate <=> D-Glyceraldehyde 3-phosphate. D-Fructose 1,6-bisphosphate <=> Glycerone phosphate + D-Glyceraldehyde 3-phosphate (R01068, EC 4.1.2.13). Catalysed by fructose-bisphosphate aldolase, class II: CD196_2932, fba (CD196_0388).

[Further reactions]
- Glycine => L-Serine. 5,10-Methylenetetrahydrofolate + Glycine + H2O <=> Tetrahydrofolate + L-Serine (R00945, EC 2.1.2.1). Catalysed by glycine hydroxymethyltransferase: glyA (CD196_2678), glyA (CD196_2568).
- 2-Phospho-D-glycerate <=> Phosphoenolpyruvate. 2-Phospho-D-glycerate <=> Phosphoenolpyruvate + H2O (R00658, EC 4.2.1.11). Catalysed by enolase 1/2/3: eno (CD196_2979).
- CO2 => Formylmethanofuran. Formylmethanofuran + 2 Oxidized ferredoxin + H2O <=> Methanofuran + 2 Reduced ferredoxin + CO2 + 2 H+ (R03015, EC 1.2.7.12). Catalysed by formylmethanofuran dehydrogenase subunit E: CD196_0185.
- Acetate <=> Acetyl phosphate. ATP + Acetate <=> ADP + Acetyl phosphate (R00315, EC 2.7.2.1). Catalysed by acetate kinase: ackA (CD196_1034).
- Acetyl-CoA => 5-Methyl-5,6,7,8-tetrahydromethanopterin. Acetyl-CoA + 5,6,7,8-Tetrahydromethanopterin <=> CoA + 5-Methyl-5,6,7,8-tetrahydromethanopterin + CO (R09096). Catalysed by acetyl-CoA decarbonylase/synthase, CODH/ACS complex subunit delta: CD196_0671; acetyl-CoA decarbonylase/synthase, CODH/ACS complex subunit gamma: CD196_0672.
- D-Fructose 1,6-bisphosphate => D-Fructose 6-phosphate. D-Fructose 1,6-bisphosphate + H2O <=> D-Fructose 6-phosphate + Orthophosphate (R00762, EC 3.1.3.11). Catalysed by fructose-1,6-bisphosphatase III: fbp (CD196_1051).
- CO2 <=> CO. CO + H2O + 2 Oxidized ferredoxin <=> CO2 + 2 Reduced ferredoxin + 2 H+ (R07157, EC 1.2.7.4). Catalysed by anaerobic carbon-monoxide dehydrogenase iron sulfur subunit: CD196_0189; anaerobic carbon-monoxide dehydrogenase catalytic subunit: CD196_0188, cooS (CD196_0661).
- CO => Acetyl-CoA. Acetyl-CoA + Tetrahydrosarcinapterin <=> CoA + 5-Methyl-H4SPT + CO (R10219). Catalysed by acetyl-CoA decarbonylase/synthase, CODH/ACS complex subunit delta: CD196_0671; acetyl-CoA decarbonylase/synthase, CODH/ACS complex subunit gamma: CD196_0672.
- L-Serine => 5,10-Methylenetetrahydromethanopterin. L-Serine + 5,6,7,8-Tetrahydromethanopterin <=> 5,10-Methylenetetrahydromethanopterin + Glycine + H2O (R09099, EC 2.1.2.1). Catalysed by glycine hydroxymethyltransferase: glyA.
- 2-Phospho-D-glycerate <=> 3-Phospho-D-glycerate (R01518, EC 5.4.2.12). Catalysed by 2,3-bisphosphoglycerate-independent phosphoglycerate mutase: gpmI (CD196_2981).
- CO2 => Formate. CO2 + Hydrogen <=> Formate (R12754, EC 1.17.98.5, 1.17.98.-). Catalysed by iron hydrogenase HydA2: hydA (CD196_3129); FeS-containing electron transfer protein: hydN2 (CD196_3130), hydN1 (CD196_3128).
- Formylmethanofuran => Formate. Formylmethanofuran + H2O <=> Formate + Methanofuran (R08060, EC 1.2.7.12). Catalysed by formylmethanofuran dehydrogenase subunit E: CD196_0185.
- Methylamine => N-Methyl-L-glutamate. Methylamine + L-Glutamate <=> Ammonia + N-Methyl-L-glutamate (R01586, EC 2.1.1.21). Catalysed by methylamine---glutamate N-methyltransferase subunit C: CD196_0777.

This pathway is Methane metabolism - Clostridioides difficile CD196.
KEGG pathway cdc00680
Class: Metabolism > Energy metabolism
